Fatty acid oxidation in Escherichia coli 2872000
Subsystem of AGORA2 Escherichia coli 2872000, a genome-scale metabolic model of Escherichia coli 2872000, version 2.01. It holds 21 reactions and 23 genes.

- Acetyl-CoA + Butanoyl-CoA <-> 3-Oxohexanoyl-CoA + Coenzyme A in the cytosol. acetyl-CoA C-acyltransferase (butanoyl-CoA) (r) (EC 2.3.1.16), encoded by (WP_000438725.1 or EC2872000_RS22330 or EC2872000_RS13880 or WP_001705271.1 or EC2872000_RS13225) or (WP_000786547.1 or EC2872000_RS13225 or WP_000656030.1 or EC2872000_RS22330 or EC2872000_RS13880 or EC2872000_RS16580).
- Acetyl-CoA + Hexanoyl-CoA (n-C6:0CoA) <-> 3-Oxooctanoyl-CoA + Coenzyme A in the cytosol. acetyl-CoA C-acyltransferase (hexanoyl-CoA) (r) (EC 2.3.1.16), encoded by WP_000438725.1 or WP_001705271.1 or EC2872000_RS13225 or EC2872000_RS22330 or EC2872000_RS13880.
- Acetyl-CoA + Octanoyl-CoA (n-C8:0CoA) <-> 3-Oxodecanoyl-CoA + Coenzyme A in the cytosol. acetyl-CoA C-acyltransferase (octanoyl-CoA) (r) (EC 2.3.1.16), encoded by EC2872000_RS22330 or EC2872000_RS13880 or EC2872000_RS13225 or WP_001705271.1 or WP_000438725.1.
- Acetyl-CoA + Decanoyl-CoA (n-C10:0CoA) <-> 3-Oxododecanoyl-CoA + Coenzyme A in the cytosol. acetyl-CoA C-acyltransferase (decanoyl-CoA) (r) (EC 2.3.1.16), encoded by WP_000438725.1 or WP_001705271.1 or EC2872000_RS13225 or EC2872000_RS13880 or EC2872000_RS22330.
- Acetyl-CoA + Dodecanoyl-CoA (n-C12:0CoA) <-> 3-Oxotetradecanoyl-CoA + Coenzyme A in the cytosol. acetyl-CoA C-acyltransferase (dodecanoyl-CoA) (r) (EC 2.3.1.16), encoded by WP_001705271.1 or EC2872000_RS13225 or EC2872000_RS13880 or EC2872000_RS22330 or WP_000438725.1.
- Acetyl-CoA + Tetradecanoyl-CoA (n-C14:0CoA) <-> 3-oxopalmitoyl-CoA(4-) + Coenzyme A in the cytosol. acetyl-CoA C-acyltransferase (tetradecanoyl-CoA) (r) (EC 2.3.1.16), encoded by EC2872000_RS13225 or WP_001705271.1 or EC2872000_RS13880 or EC2872000_RS22330 or WP_000438725.1.
- Water + O-Acylcarnitine <-> R total + L-Carnitine + proton in the cytosol. O-Acylcarnitine acylhydrolase, encoded by WP_000815435.1 or EC2872000_RS04310.
- L-Carnitine + crotonobetainyl-CoA <-> L-Carnitinyl-CoA + crotonobetaine in the cytosol. crotonobetainyl-CoA: carnitine CoA transferase (EC 2.8.3.21), encoded by EC2872000_RS00130.
- gamma-butyrobetainyl-CoA + Nicotinamide adenine dinucleotide <-> crotonobetainyl-CoA + proton + Nicotinamide adenine dinucleotide - reduced in the cytosol. Butyrobetainyl-CoA conversion to crotonobetainyl-CoA, no gene assigned.
- cis,cis-11,14-eicosadienoyl-CoA + Water -> Coenzyme A + Cis,Cis-11,14-Eicosadienoic Acid + proton in the cytosol. Acylcoa Hydrolase, Cis, Cis-11, 14-Eicosadienoyl Coenzyme A, encoded by EC2872000_RS12860 or EC2872000_RS02020.
- (13Z,16Z)-Docosadi-13,16-enoyl-CoA + Water <-> Coenzyme A + 13,16-Docosadienoic acid + 2 proton in the cytosol. (13Z,16Z)-Docosadi-13,16-enoyl-CoA hydrolase, encoded by EC2872000_RS02020 or EC2872000_RS12860.
- Water + Octanoyl-ACP (n-C8:0ACP) -> acyl carrier protein + proton + octanoate (n-C8:0) in the cytosol. fatty-acyl-ACP hydrolase (EC 3.1.2.21), encoded by EC2872000_RS12860 or EC2872000_RS02020.
- acyl carrier protein + Acetyl-CoA <-> Acetyl-ACP + Coenzyme A in the cytosol. Acetyl Coenzyme A Acp Transacylase (EC 2.3.1.38), encoded by EC2872000_RS06485 and EC2872000_RS06465.
- Decanoyl-ACP (n-C10:0ACP) + Water <-> acyl carrier protein + caprate + proton in the cytosol. fatty-acyl-ACP hydrolase, encoded by EC2872000_RS12860 or EC2872000_RS02020.
- acyl carrier protein + Malonyl-CoA <-> Coenzyme A + Malonyl-[acyl-carrier protein] in the cytosol. Malonyl Coenzyme A-Acp Transacylase (EC 2.3.1.85), encoded by EC2872000_RS06470 or WP_001704988.1.
- (S)-3-Hydroxyacyl-CoA + Nicotinamide adenine dinucleotide <-> 3-Oxoacyl-CoA + proton + Nicotinamide adenine dinucleotide - reduced in the cytosol. (3S)-3-Hydroxyacyl-CoA:NAD+ oxidoreductase, encoded by EC2872000_RS22335 or EC2872000_RS13875.
- clupanodonyl CoA + Water -> clupanodonic acid + Coenzyme A + proton in the cytosol. Palmitoyl Coenzyme A Hydrolase (EC 3.1.2.2), encoded by EC2872000_RS12860 or EC2872000_RS02020.
- 11Z,14Z,17Z-Eicosatrienoyl Coenzyme A + Water -> 11,14,17-Eicosatrienoic acid + Coenzyme A + proton in the cytosol. Palmitoyl Coenzyme A Hydrolase (EC 3.1.2.2), encoded by EC2872000_RS12860 or EC2872000_RS02020.
- adrenyl coenzyme A + Water -> adrenic acid + Coenzyme A + proton in the cytosol. Palmitoyl Coenzyme A Hydrolase (EC 3.1.2.2), encoded by EC2872000_RS12860 or EC2872000_RS02020.
- O2 + Palmitoyl-CoA (n-C16:0CoA) + All-trans-Retinol -> Retinyl Palmitate + Coenzyme A + Water in the cytosol. Palmitoyl-CoA:retinol O-acyltransferase, encoded by WP_000582970.1 or WP_000086722.1 or EC2872000_RS13610.
- Water + leukotriene C4(2-) <-> L-glutamate + Leukotriene D4 in the cytosol. (5-Glutamyl)-Peptide:Amino-Acid 5-Glutamyltransferase Arachidonic Acid Metabolism (EC 3.4.19.14), encoded by WP_000513775.1.

Genes: WP_000438725.1, EC2872000_RS22330, EC2872000_RS13880, WP_001705271.1, EC2872000_RS13225, WP_000786547.1, WP_000656030.1, EC2872000_RS16580, WP_000815435.1, EC2872000_RS04310, EC2872000_RS06485, EC2872000_RS06465, EC2872000_RS12860, EC2872000_RS02020, EC2872000_RS00130, EC2872000_RS22335, EC2872000_RS13875, EC2872000_RS06470, WP_001704988.1, WP_000582970.1, WP_000086722.1, EC2872000_RS13610, WP_000513775.1